Alanine and Aspartate Metabolism in Achromobacter xylosoxidans
Subsystem of Achromobacter xylosoxidans GCA_014529725.1 (cristalzucsd/Achromobacter_xylosoxidans), a genome-scale metabolic model of Achromobacter xylosoxidans. It holds 9 reactions and 7 genes.
The model file names no subsystems; reactions are grouped by the subsystem or pathway that their identifiers have in BiGG, VMH, KEGG or MetaCyc, so a group may be only a fragment of its pathway.

- L-Alanine <=> D-Alanine in the cytoplasm. Alanine racemase (EC 5.1.1.1), encoded by G_MBC9903289__46__1.
- H2O + D-Alanine + FAD => FADH2 + Ammonium + Pyruvate in the cytoplasm. D-Amino acid dehydrogenase (EC 1.4.99.1), encoded by G_MBC9904306__46__1.
- 2-Oxoglutarate + L-Alanine <=> L-Glutamate + Pyruvate in the cytoplasm. L-alanine transaminase (EC 2.6.1.2), encoded by G_MBC9905452__46__1.
- 2-Oxoglutarate + L-Aspartate <=> L-Glutamate + Oxaloacetate in the cytoplasm. Aspartate transaminase (EC 2.6.1.1), encoded by G_MBC9903443__46__1 or G_MBC9903443__46__1.
- H2O + L-Asparagine => Ammonium + L-Aspartate in the periplasm. L-asparaginase (EC 3.5.1.38, 3.5.5.4, 3.5.1.1), encoded by G_MBC9906087__46__1.
- H2O + L-Asparagine => L-Aspartate + Ammonium in the cytoplasm. L-asparaginase (EC 3.5.1.38, 3.5.5.4, 3.5.1.1), encoded by G_MBC9906087__46__1.
- L-Aspartate + Ammonium + ATP => H+ + Diphosphate + AMP + L-Asparagine in the cytoplasm. Asparagine synthetase (EC 6.3.1.1, 6.3.5.4), encoded by G_MBC9903138__46__1.
- L-Aspartate + ATP + L-Glutamine + H2O => H+ + Diphosphate + L-Glutamate + AMP + L-Asparagine in the cytoplasm. Asparagine synthase (glutamine-hydrolysing) (EC 6.3.5.4), encoded by G_MBC9903138__46__1.
- L-Aspartate => Ammonium + Fumarate in the cytoplasm. L-aspartase (EC 4.3.1.1), encoded by G_MBC9905912__46__1.